Pathway: Caprolactam degradation - Yersinia ruckeri Big Creek 74 (serotype O2)
KEGG pathway yrb00930
Organism: Yersinia ruckeri Big Creek 74 (serotype O2) (Prokaryotes > Bacteria > Enterobacteria > Yersinia)
Derived from the reference map by orthology, which does not show that the pathway is active here.
Class: Metabolism > Xenobiotics biodegradation and metabolism

Reactions:
  5-Carboxy-2-pentenoyl-CoA => (3S)-3-Hydroxyadipyl-CoA. 5-Carboxy-2-pentenoyl-CoA + H2O <=> (3S)-3-Hydroxyadipyl-CoA (R06942, EC 4.2.1.17). Catalysed by 3-hydroxyacyl-CoA dehydrogenase / enoyl-CoA hydratase / 3-hydroxybutyryl-CoA epimerase: fadJ (UGYR_05080); 3-hydroxyacyl-CoA dehydrogenase / enoyl-CoA hydratase / 3-hydroxybutyryl-CoA epimerase / enoyl-CoA isomerase: fadB (UGYR_08895).
  (3S)-3-Hydroxyadipyl-CoA => 3-Oxoadipyl-CoA. (3S)-3-Hydroxyadipyl-CoA + NAD+ <=> 3-Oxoadipyl-CoA + NADH + H+ (R06941, EC 1.1.1.35). Catalysed by 3-hydroxyacyl-CoA dehydrogenase / enoyl-CoA hydratase / 3-hydroxybutyryl-CoA epimerase: fadJ; 3-hydroxyacyl-CoA dehydrogenase / enoyl-CoA hydratase / 3-hydroxybutyryl-CoA epimerase / enoyl-CoA isomerase: fadB.
